One subsystem of 376_genome (pavan-kumar-s/community_modelling), a genome-scale metabolic model of an organism or community that the file does not name: 5 reactions and 1 gene.

1. GTP 7,8-8,9-dihydrolase, EC 3.5.4.16
   H2O + GTP → 2 H+ + Formate + 7,8-Dihydroneopterin 3'-triphosphate  (cytosol)
   Genes: NODE_10_146835_146296
   KEGG R00424; MetaNetX MNXR100453

2. formamidopyrimidine nucleoside triphosphate amidohydrolase, EC 3.5.4.16
   H2O + Formamidopyrimidine nucleoside triphosphate ⇌ H+ + Formate + 2,5-Diaminopyrimidine nucleoside triphosphate  (cytosol)
   Genes: NODE_10_146835_146296
   MetaNetX MNXR105382

3. 2,5-Diaminopyrimidine nucleoside triphosphate mutase, EC 3.5.4.16
   2,5-Diaminopyrimidine nucleoside triphosphate ⇌ 2,5-Diamino-6-(5'-triphosphoryl-3',4'-trihydroxy-2'-oxopentyl)- amino-4-oxopyrimidine  (cytosol)
   Genes: NODE_10_146835_146296
   KEGG R05048; MetaNetX MNXR105383

4. 2-Amino-4-hydroxy-6-(erythro-1,2,3-trihydroxypropyl) dihydropteridine triphosphate hydrolase, EC 3.5.4.16
   2,5-Diamino-6-(5'-triphosphoryl-3',4'-trihydroxy-2'-oxopentyl)- amino-4-oxopyrimidine → H2O + 7,8-Dihydroneopterin 3'-triphosphate  (cytosol)
   Genes: NODE_10_146835_146296
   KEGG R04639; MetaNetX MNXR105370

5. GTP 8,9-hydrolase, EC 3.5.4.16
   H2O + GTP → H+ + Formamidopyrimidine nucleoside triphosphate  (cytosol)
   Genes: NODE_10_146835_146296
   MetaNetX MNXR105308

Subsystem: erythro-tetrahydrobiopterin biosynthesis I